Bacillus subtilis subsp. subtilis str. 168 SEED model (ModelSEED/ProjectNotebooks): Fatty acid biosynthesis
Organism: Bacillus subtilis subsp. subtilis str. 168
3 reactions and 7 genes.
The model file names no subsystems; reactions are grouped by the subsystem or pathway that their identifiers have in BiGG, VMH, KEGG or MetaCyc, so a group may be only a fragment of its pathway.

1. acetyl-CoA:[acyl-carrier-protein] S-acetyltransferase, EC 2.3.1.38
   Acetyl-CoA + ACP ⇌ CoA + Acetyl-ACP  (cytosol)
   Genes: (fabHB) or (fabHA)

2. Acetyl-CoA:carbon-dioxide ligase (ADP-forming), EC 6.4.1.2
   ATP + Acetyl-CoA + H2CO3 → ADP + Phosphate + H+ + Malonyl-CoA  (cytosol)
   Genes: peg.2923 and accD and peg.2439 and peg.2438

3. malonyl-ACP:[acyl-carrier-protein] transferase, EC 2.3.1.0
   Malonyl-CoA + ACP ⇌ CoA + Malonyl-acyl-carrierprotein-  (cytosol)
   Genes: peg.1592

Genes: fabHB, fabHA, peg.2923, accD, peg.2439, peg.2438, peg.1592